Kluyvera_ascorbata_ATCC_33433 (opencobra/cobratoolbox): Alanine and aspartate metabolism
Organism: Kluyvera ascorbata ATCC 33433
12 reactions and 26 genes.

- L-alanine <=> D-alanine in the cytosol. alanine racemase (EC 5.1.1.1), encoded by g.241367.CDS.3124 or g.241367.CDS.1692 or (g.241367.CDS.1126 or g.241367.CDS.2590).
- ATP + 2 D-alanine => H+ + phosphate + ADP + D-Alanyl-D-alanine in the cytosol. D-alanine--D-alanine ligase (EC 6.3.2.4), encoded by unknown gene.
- H2O + D-alanine + FAD => Ammonium + pyruvate + FADH2 in the cytosol. D-Amino acid dehydrogenase (EC 1.4.99.1), encoded by g.241367.CDS.1678.
- H2O + N-acetyl-L-aspartate(2-) => acetate + L-aspartate(1-) in the cytosol. N-Acetyl-L-aspartate amidohydrolase (EC 3.5.1.14, 3.5.1.15), encoded by g.241367.CDS.2328.
- ATP + L-aspartate(1-) + L-citrulline <=> H+ + AMP + Diphosphate + N(omega)-(L-Arginino)succinate in the cytosol. argininosuccinate synthase, reversible, encoded by g.241367.CDS.323.
- N(omega)-(L-Arginino)succinate <=> Fumarate + L-argininium(1+) in the cytosol. argininosuccinate lyase (EC 4.3.2.1), encoded by g.241367.CDS.3212.
- H2O + ATP + L-glutamine + L-aspartate(1-) => H+ + L-glutamate(1-) + AMP + Diphosphate + L-asparagine in the cytosol. asparagine synthase (glutamine-hydrolysing) (EC 6.3.5.4), encoded by g.241367.CDS.1523.
- Ammonium + ATP + L-aspartate(1-) <=> H+ + phosphate + ADP + L-asparagine in the cytosol. L Aspartate ammonia ligase ADP forming, encoded by g.241367.CDS.700.
- H2O + L-asparagine => Ammonium + L-aspartate(1-) in the cytosol. L-Asparagine amidohydrolase Alanine and aspartate metabolism / Cyanoamino acid metabolism / Nitrogen metabolism EC:3.5.1.1 EC:3.5.1.38, encoded by g.241367.CDS.2296 or g.241367.CDS.219.
- Ammonium + ATP + L-aspartate(1-) => H+ + AMP + Diphosphate + L-asparagine in the cytosol. asparagine synthetase (EC 6.3.1.1, 6.3.5.4), encoded by g.241367.CDS.1926.
- L-aspartate(1-) => Ammonium + Fumarate in the cytosol. L-aspartase (EC 4.3.1.1), encoded by g.241367.CDS.2025.
- 2-Oxoglutarate + L-aspartate(1-) <=> L-glutamate(1-) + Oxaloacetate in the cytosol. aspartate transaminase (EC 2.6.1.1), encoded by g.241367.CDS.4076 or g.241367.CDS.1102 or g.241367.CDS.4498 or g.241367.CDS.2224 or g.241367.CDS.1359 or g.241367.CDS.1005 or g.241367.CDS.2546 or g.241367.CDS.3173 or g.241367.CDS.19 or g.241367.CDS.109 or g.241367.CDS.681 or g.241367.CDS.4021.

Genes: g.241367.CDS.3124, g.241367.CDS.1692, g.241367.CDS.1126, g.241367.CDS.2590, g.241367.CDS.3212, g.241367.CDS.323, g.241367.CDS.1523, g.241367.CDS.1926, g.241367.CDS.700, g.241367.CDS.2025, g.241367.CDS.4076, g.241367.CDS.1102, g.241367.CDS.4498, g.241367.CDS.2224, g.241367.CDS.1359, g.241367.CDS.1005, g.241367.CDS.2546, g.241367.CDS.3173, g.241367.CDS.19, g.241367.CDS.109, g.241367.CDS.681, g.241367.CDS.4021, g.241367.CDS.1678, g.241367.CDS.2328, g.241367.CDS.2296, g.241367.CDS.219